AGORA2 Escherichia coli MP021017 11: Exchange/demand reaction
Organism: Escherichia coli MP021017 11
581 reactions and 113 genes.

reaction | equation | compartment | EC | gene rule | PMID
Demand for ATP, Cytosolic | ATP + Water -> ADP + proton + hydrogenphosphate | cytosol | - | - | -
DNA replication | -> DNA replication | cytosol | - | ECMP02101711_RS07105 and (ECMP02101711_RS06880 or WP_000918827.1) and ECMP02101711_RS03675 and ECMP02101711_RS19620 and unknown gene and ECMP02101711_RS02560 and (ECMP02101711_RS01985 or WP_000290789.1 or ECMP02101711_RS07615) and (WP_001494578.1 or ECMP02101711_RS03685) and unknown gene and ECMP02101711_RS21385 and ECMP02101711_RS10625 and ECMP02101711_RS03135 and (ECMP02101711_RS03670 or WP_000059111.1) and unknown gene and (ECMP02101711_RS11425 or WP_001281218.1) and unknown gene and ECMP02101711_RS17215 and unknown genes and (ECMP02101711_RS16435 or WP_001295576.1) and ECMP02101711_RS20430 and ECMP02101711_RS07050 and unknown gene | -
Protein biosynthesis | -> Protein biosynthesis | cytosol | - | ECMP02101711_RS05770 and ECMP02101711_RS01285 and ECMP02101711_RS04550 and ECMP02101711_RS05715 and ECMP02101711_RS05705 and ECMP02101711_RS14015 and ECMP02101711_RS05775 and unknown gene and ECMP02101711_RS05815 and ECMP02101711_RS05780 and ECMP02101711_RS05600 and ECMP02101711_RS05805 and ECMP02101711_RS21460 and (ECMP02101711_RS01665 or ECMP02101711_RS07995) and ECMP02101711_RS05735 and ECMP02101711_RS0124835 and ECMP02101711_RS14020 and ECMP02101711_RS05810 and ECMP02101711_RS02340 and ECMP02101711_RS01275 and ECMP02101711_RS09400 and ECMP02101711_RS05825 and ECMP02101711_RS14640 and ECMP02101711_RS06090 and unknown gene and ECMP02101711_RS01000 and ECMP02101711_RS10020 and (ECMP02101711_RS05855 or WP_001402578.1) and ECMP02101711_RS02350 and ECMP02101711_RS11985 and ECMP02101711_RS05595 and ECMP02101711_RS13290 and unknown gene and ECMP02101711_RS03665 and ECMP02101711_RS18160 and ECMP02101711_RS20185 and ECMP02101711_RS19610 and ECMP02101711_RS14030 and ECMP02101711_RS02555 and ECMP02101711_RS0122770 and unknown gene and ECMP02101711_RS09035 and ECMP02101711_RS04545 and ECMP02101711_RS05785 and ECMP02101711_RS05790 and ECMP02101711_RS05760 and ECMP02101711_RS02345 and ECMP02101711_RS09385 and ECMP02101711_RS22155 and ECMP02101711_RS05730 and ECMP02101711_RS14035 and ECMP02101711_RS05385 and ECMP02101711_RS05765 and ECMP02101711_RS04140 and ECMP02101711_RS18340 and ECMP02101711_RS13175 and ECMP02101711_RS21365 and ECMP02101711_RS05695 and ECMP02101711_RS17265 and ECMP02101711_RS05740 and ECMP02101711_RS01280 and ECMP02101711_RS06390 and ECMP02101711_RS06285 and ECMP02101711_RS10680 and ECMP02101711_RS05745 and ECMP02101711_RS05750 and ECMP02101711_RS05755 and ECMP02101711_RS05725 and ECMP02101711_RS05800 and ECMP02101711_RS05700 and ECMP02101711_RS14025 and ECMP02101711_RS04145 and ECMP02101711_RS06280 and ECMP02101711_RS05720 and ECMP02101711_RS05710 and ECMP02101711_RS06885 and ECMP02101711_RS06095 | -
RNA transcription | -> RNA transcription | cytosol | - | (WP_001031057.1 or ECMP02101711_RS06370) and (ECMP02101711_RS03660 or WP_000239730.1) and ECMP02101711_RS09395 and ECMP02101711_RS10985 and ECMP02101711_RS06930 and ECMP02101711_RS05820 and ECMP02101711_RS02335 and (WP_000437375.1 or WP_001410254.1 or ECMP02101711_RS06875 or ECMP02101711_RS13005) and ECMP02101711_RS09560 and unknown genes and ECMP02101711_RS02330 | -
Boundary reactions, cytosol, leaves the system: 4-Hydroxy-benzyl alcohol; 5-deoxyribose; 5-Methylthio-D-ribose; S-Adenosyl-4-methylthio-2-oxobutanoate; glycolaldehyde; Hydroquinone; Sodium; Biotin; 5-Deoxyadenosine; glycine betaine; KDO(2)-lipid IV(A) with laurate; [ThiS protein].
Boundary reactions, cytosol, both ways: 4,5-dihydroxy-2,3-pentanedione; Produced biomass; 5,6-Dimethylbenzimidazole; Sulfur; Thiocarboxy-[ThiS protein].
Boundary reactions, extracellular space, both ways: 1,5-Diaminopentane; 1-hydroxy S-ibuprofen; 1-hydroxy S-ibuprofen-glucuronide; 1-OH-midazolam-glucuronide; 1-OH-midazolam; 2-Dehydro-3-deoxy-D-gluconate; 2-Demethylmenaquinone 8; 2-hydroxy-atorvastatin-acid / ortho-hydroxy-atorvastatin acid; 2-hydroxy-atorvastatin-acyl-glucuronide; 2-hydroxy-atorvastatin-lactone / ortho-hydroxy-atorvastatin lactone; 2-hydroxy-atorvastatin-lactone-glucuronide; 2-hydroxy-S-ibuprofen; 2-hydroxy S-ibuprofen-glucuronide; 2-Hydroxyphenylacetate; 2-Oxobutanoate; 2-Hydroxycarbamazepine; 2-Hydroxy Carbamazepine Glucuronide; 2-Hydroxymetronidazole; 2-Hydroxymetronidazole Glucuronide; (3,4-dihydroxyphenyl)acetate; L-dopa; 3-hydroxy S-ibuprofen; 3-hydroxy S-ibuprofen-glucuronide; 3-Hydroxyphenylacetate; 3-methoxy-acetaminophen; 3-Hydroxycarbamazepine; 3-Hydroxy Carbamazepine Glucuronide; 3-Hydroxydesloratadine; 3-Hydroxydesloratadine Glucuronide; 3-Hydroxy N-Desethylamiodarone (3-Hydroxy_MDEA) (M8); 3-Hydroxy N-Desethylamiodarone Glucuronide (3-Hydroxy_MDEA_Glc) (M15); 3-Hydroxymorphinan; 3-Hydroxymorphinan O-Glucuronide; 4-Aminobutanoate; 4-Aminobenzoate; 4-Dehydroxytempol; 4-Dehydroxytempol 1-O-Glucuronide; 4-OH-midazolam-glucuronide; 4-Hydroxydiclofenac; 4-Hydroxydiclofenac Glucuronide; 4-Hydroxybenzyl Ketoprofen; 4-Hydroxybenzyl Ketoprofen Glucuronide; 4-Hydroxy Levamisole (M1); 4-Hydroxy Levamisole Glucuronide; 4-Hydroxymethamphetamine; 4-Hydroxymethamphetamine Glucuronide; 4-Hydroxypropanolol; 4-Hydroxypropranolol Glucuronide; 4-Hydroxytriazolam; 4-Hydroxy Triazolam Glucuronide; 4-Hydroxyvoriconazole; 4-Hydroxyvoriconazole Glucuronide; 4-OH-midazolam; 5-Aminosalicylic Acid (Mesalamine); 5-Fluorouracil; 5-Methyltetrahydrofolate; 5-Hydroxy-Sulfapyridine; 5-Hydroxy-Sulfapyridine-O-Glucuronide; 5-hydroxy-fluvastatin; 5-hydroxy-fluvastatin-glucuronide; 6-beta-OH-gliclazide; 6-beta-OH-gliclazide-glucuronide; 6-hydroxy-fluvastatin; 6-hydroxy-fluvastatin-glucuronide; 7-Aminoclonazepam; 7-beta-OH-gliclazide; 7-beta-OH-gliclazide-glucuronide; 7-Dehydrochenodeoxycholate; 3alpha,12alpha-Dihydroxy-7-oxo-5beta-cholanate; 7-hydroxy-Efavirenz; 7-hydroxy-Efavirenz Glucuronide; 8,14-Dihydroxyefavirenz; 8,14-Dihydroxyefavirenz Glucuronide; 8-hydroxy-Efavirenz; 8-hydroxy-Efavirenz Glucuronide; chenodeoxycholate; L-cysteate(1-); N-Hydroxylated Phenacetin; N-Hydroxylated Phenacetin Glucuronide; R-6-Hydroxywarfarin; R-6-Hydroxywarfarin Glucuronate; R-7-Hydroxywarfarin; R-7-Hydroxy Warfarin Glucuronate; R-8-Hydroxywarfarin; R-8-Hydroxywarfarin Glucuronate; S-4-Hydroxywarfarin; S-4-Hydroxywarfarin Glucuronate; S-6-Hydroxywarfarin; S-6-Hydroxywarfarin Glucuronate; Acetate; N-Acetyl-5-Aminosalicylic Acid; Acetyl 4-Aminobenzoylglycine; Acetyl 4-Aminobenzoylglycine Glucuronide; Acetoacetate; Acetaldehyde; N-acetyl-D-glucosamine; N-Acetylisoniazid; acetaminophen/ paracetamol; Acetaminophen Glucuronide; Acetaminophen glucuronide; Adenosine; Adenosylcobalamin; 2-Oxoglutarate; D-alanine; L-alanine; L-alanyl-L-aspartate; L-alanyl-L-glutamine; L-alanyl-L-glutamate; L-alanylglycine; L-alanyl-L-histidine; L-alanyl-L-leucine; L-alanyl-L-threonine; Allantoin; 4-Hydroxyalprazolam; 4-Hydroxyalprazolam Glucuronide; Alpha-Hydroxyalprazolam; Alpha-Hydroxyalprazolam Glucuronide; Desmethylalfentanil (AM14); Desmethylalfentanil Glucuronide (AM14 Glucuronide); AM1c (cyclosporine); AM1c-glucuronide (cyclosporine); N-(4-Hydroxyphenyl)Propanamide (AM5); N-(4-Hydroxyphenyl)Propanamide Glucuronide (AM5 Glucuronide); Desmethylnoralfentanil (AM6); Desmethylnoralfentanil Glucuronide (AM6 Glucuronide); Amiodarone; Carboxylamiodarone (M12); Carboxylamiodarone Glucuronide (M19); Amiodarone Glucuronide (M16); 4-Aminobenzoylglycine; 4-Aminobenzoylglycine Glucuronide; Oxidation Product Of M3 M6; Amantadine M6 Glucuronide; 7-Amino Nitrozepam; L-arabinose; Arbutin; L-arginine; L-asparagine; arsenite; arsenate; L-aspartate; atorvastatin-acid; atorvastatin-acyl-glucuronide / G2; atorvastatin-ether-glucuronide -G1; atorvastatin-lactone; atorvastatin-lactone-ether-glucuronide / G3; (Bis-(P-Hydroxyphenyl)-Pyridyl-2-Methane; Bis-(P-Hydroxy-Phenyl)-Pyridyl-2-Methane Glucuronide; BILR 355; BILR M10.
Boundary reactions, extracellular space, both ways: BILR M12; BILR M14; BILR M15; BILR M16; BILR M7; Bosentan; Bosentan Glucuronide; Biotin; Butyrate; butanesulfonate; benzoate; Benzoic Acid Glucuronide; Benzamide; calcium(2+); S-carboxy ibuprofen; S-carboxy ibuprofen glucuronide; Cob(I)alamin; Cob(II)alamin; Carbamazepine; Carbamazepine Glucuronide; Cadmium; CD6168; CD6168 Glucuronide; L-cysteinylglycine; Chloramphenicol; Chloramphenicol 3-Glucuronide; Choline; Cholate; Citrate; Chloride; Celecoxib; Carboxycelecoxib; Carboxycelecoxib Glucuronide; Celecoxib Glucuronide; Clopidogrel Carboxylic Acid; Clopidogrel Acyl-Beta-D-Glucuronide; Carbon dioxide; Co2+; L-Carnitine; cerivastatin-M1; cerivastatin-M23; cytosine; crotonobetaine; Cu2+; cerivastatin-M1-glucuronide; cerivastatin-M23-glucuronide; Cytidine; Clonazepam; Deaminated Amiodarone (M5); Deaminated Amiodarone Glucuronide (M14); 2-deoxyadenosine; Diclofenac; Diclofenac Acyl Glucuronide; deoxycholic acid; Deoxycytidine; Di-N-Desethylamiodarone (DDEA); Di-N-Desethylamiodarone Glucuronide Conjugate (DDEA_Glc); Desmethylastemizole; Desmethylastemozole Glucuronide; Gemcitabine; 2,2-Difluorodeoxyuridine; glycochenodeoxycholate; Deoxyguanosine; 5,6-Dihydro-5-fluorouracil; 2,3-dihydroxicinnamic acid; 3-(2,3-Dihydroxyphenyl)propanoate; Digoxin; Digoxin 16-Glucuronide; Deoxyinosine; Deleobuvir; Deleobuvir Glucuronide; Dimethylamine; Dimethyl sulfide; Dimethyl sulfoxide; 5-O-Desmethyl Donepezil; 6-O-Desmethyldonepezil; Donepezil Metabolite M11; Donepezil Metabolite M12; Donepezil Metabolite M13; Donepezil Metabolite M14; Donepezil Metabolite M9; Etravarine Dihydroxylated (M4, M5, M6); Etravarine Dihydroxylated Glucuronide; Dihydroxyvoriconazole; Dihydroxyvoriconazole Glucuronide; Dopamine; 2-deoxy-D-ribose; Deoxyuridine; Dextrorphan; Dextrorphan O-Glucuronide; Efavirenz; Efavirenz Glucuronide; Eltrombopag; Eltrombopag Glucuronide (M2); Eltrombopag M3 (Glucuronide Conjugate); Eltrombopag M4 (Glucuronide Conjugate); Estradiol c; 17beta-estradiol 3-glucosiduronic acid; Estriol c; 16-Glucuronide-estriol; Estrone cytosol; estrone 3-glucosiduronic acid; Ethanolamine; ethanesulfonate; Ethanol; Ezetimibe; Ezetimibe Glucuronide; formaldehyde; 5-Fluorocytosine; Fe2+; Fe3+; Ferrichrome; Folate; Formate; D-Fructose; D-Fructuronate; L-Fucose 1-phosphate; Fumarate; fluvastatin; fluvstatin-glucuronide; des-isopropyl-dihydro-fluvastatin-tetranor; des-isopropyl-dihydro-fluvastatin-tetranor-glucuronide; D-Glucose 6-phosphate; D-Galactose; D-Galactarate; D-Galactonate; galactitol; D-Galacturonate; D-Glucosamine; gamma-butyrobetaine; glycocholate; glucuronide-conjugate of 3-methoxy-acetaminophen; D-glucose; D-gluconate; D-glucarate(2-); D-glucuronate; L-glutamine; Galantamine; Galantamine Glucuronide; L-glutamate; Glycine; Glycyl-L-asparagine; Glycyl-L-aspartate; glycine betaine; Glycerol; Glycerol 3-phosphate; Gly-Cys; Glycyl-L-glutamine; Glycyl-L-glutamate; Glycylleucine.
Boundary reactions, extracellular space, both ways: Glycyl-L-methionine; Glycylphenylalanine; Glycylproline; Glycyl-L-tyrosine; Gemfibrozil; Gemfibrozil 1-O-Beta-Glucuronide; Gemfibrozil M1 (4-Ring Hydroxylated Metabolite); Gemfibrozil M2 (Benzyl Alcohol Metabolite); Gemfibrozil M3 (Benzoic Acid Metabolite); M3 Glucuronide; M2 Glucuronide; M1 Glucuronide; Guanosine; glucuronide-thiomethyl-acetaminophen conjugate; proton; Hydrogen; Water; Hexadecanoate (n-C16:0); hexanesulfonate; Hg2+; L-histidine; Hesperetin; Hesperetin 3,7-Diglucuronide; Hesperetin 3-O-Glucuronide (Aglycone Of Hesperidin); Hesperetin 3-O-Sulfate; Hesperetin 3-O-Glucuronide 7-Sulfate; Hesperetin 7-O-Glucuronide (Aglycone Of Hesperidin); Hesperetin 7-O-Sulfate; Hesperetin 7-O-Glucuronide 3-Sulfate; Hypoxanthine; ibuprofen-S; ibuprofen acyl glucuronide; L-Idonate; L-isoleucine; Indomethacin; Indomethacin Glucuronide; indole-3-acetate; Indole; Inosine; Indinavir; Indanyl Glucuronide M1; Isethionic acid; Isoniazid; Isosorbide 5-Mononitrate; Isosorbide 5-Mononitrate 2-Beta-D-Glucuronide; potassium; Ketoprofen (2-(3-Benzoylphenyl)Propionic Acid); Ketoprofen Glucuronide; D-lactate; L-lactate; Lactulose; Lactose; L-leucine; Losartan-E3174/ losartan-M6; Losartan; Losartan-N1-glucuronide; Losartan-M4 (glucuronide derivative); Losartan-N2-glucuronide / Losartan-M7; L-lysine; L-malate; Maltose; Maltohexaose; maltotriose; D-Mannose; D-Mannose 6-phosphate; mannotriose (beta-1,4); Midazolam; Midazolam Glucuronide; Midazolam-Glucuronide; Melibiose; methanol; D-Methionine; L-methionine; L-methionyl-L-alanine; L-methionine-R-sulfoxide; L-Methionine Sulfoxide; magnesium; Misonidazole; Misonidazole Glucuronide; Mn2+; D-Mannitol; 3-(n-Morpholino)Propanesulfonic Acid; Menaquinone 7; Menaquinone 8; Morphine; Morphine 3-Glucuronide; Morphine 6-Glucuronide; methanesulfonate; Metronidazole; Metronidazole Beta-D-Glucuronide; Sodium; Nicotinate; Nicotinamide; Nitrosochloramphenicol; Ammonium; NMN; Nitrite; Nitrate; Nisoldipine (M5); Nisoldipine (M5) Glucuronide; Norverapamil; Norverapamil Glucuronide; Nitrazepam, Benzalin, Neozepam; O2; octadecanoate (n-C18:0); O-Desmethylepigalantamine; O-Desmethylepigalantamine Glucuronide; O-Desmethylgalantamine; O-Desmethylgalantamine Glucuronide; Etravarine Monohydroxylated (M1, M2, M3); Etravarine Monohydroxylated Glucuronide (M7); P-Hydroxyphenobarbital; Phenobarbital O-Glucuronide; Ornithine; oxalate(2-); phenylacetate; Lead; p-Cresol; L-phenylalanine; Protoheme; p-hydroxyphenylpropionic acid; 3-(3-Hydroxyphenyl)Propionate Glucuronide; Phenacetin Glucuronide; hydrogenphosphate; Pimelate; (R)-Pantothenate; Propionate; Diphosphate; Phenylpropanoate; L-proline; Probenecid; Probenecid Acyl Beta-D-Glucuronide; Prontosil; Prontosil Glucuronide; Propranolol; Propranolol Glucuronide; Paroxetine Mi; Paroxetine Mii; Paroxetine Mii Glucuronide; Paroxetine Mi Glucuronide; Putrescine; pitavastatin; pitavastatin-glucuronide; pravastatin; pravastatin glucuronide; Pyridoxamine; Pyridoxal; Pyridoxine; R406; Lactam N-Glucuronide Of R406.
Boundary reactions, extracellular space, both ways: R529; Glucuronide R529; R788 (Fostamatinib); Regorafenib; regorafenib-N-ß-glucuronide; Repaglinide; Repaglinide Acyl-Beta-D-Glucuronide; D-ribose; Riboflavin; SKF 104557 (N-Despropyl Ropinirole); SKF 104557 Carbamyl Glucuronide; SKF 96990; SKF 96990 Glucuronide; Hydroxy Ropinirole; SKF 89124 Glucuronide; rosuvastatin; rosuvastatin-glucuronide; Salicin; Sb-611855 (Intermediate Of M3); Sb_Y (Intermediate Of M4); D-glucitol; SCH 488128; SCH 57871; SCH 57871 Glucuronide; selenate; selenite; D-serine; L-serine; Nw 1689 (N-Dealkylated Safinamide); Nw 1689 Acyl Glucuronide; Sulfathiazole; Sulfathiazole Glucuronide; Siroheme; simvastatin-acyl-glucuronide; 2-Sulfamoylacetylphenol; 2-Sulfamoylacetylphenol Glucuronide; simvastatin dihydroxy acid form; SN-38; SN38 glucuronide; sulfate; Spermidine; Sulfinpyrazone; Sulfinpyrazone Glucuronide; Sulfinpyrazone Sulfone; Sulfinpyrazone Sulfone Glucuronide; Sitagliptin; Sitagliptin M3 (Ether Glucuronide Conjugate Of A Hydroxylated Derivative); Sitagliptin M4 (N-Carbomyl Glucuronide Conjugate); Stachyose; Succinate; Sucrose; sulfoacetate; D-Tagaturonate; N-(2-Methyl-3-Chlorophenyl)-Anthranilic Acid; Taurine; taurocholate; taurochenodeoxycholate; Taurodeoxycholic acid; Troglitazone; Troglitazone Glucuronide; 5,6,7,8-Tetrahydrofolate; Thiamin; L-threonine; thiomethyl-sulphoxide-conjugate-acetaminophen; Thymidine; Tolfenamic Acid; Tolfenamic Acid 1A; Tolfenamic Acid 1B; Tolfenamic Acid 1X; Tolfenamic Acid 2; Tolfenamic Acid 2A; Tolfenamic Acid 3; Tolfenamic Acid 4; N-(2-Hydroxymethyl-3-Chlorophenyl)-Anthranilic Acid; N-(2-Hydroxymethyl-3-Chloro-4-Hydroxyphenyl)-Anthranilic Acid; N-(2-Formyl-3-Chlorophenyl) Anthranilic Acid; N-(2-Methyl-3- Chloro-4-Hydroxyphenyl)-Anthranilic Acid; Tolfenamic Acid M4A; N-(2-Methyl-3-Chloro-5-Hydroxyphenyl)-Anthranilic Acid; Tolfenamic Acid M5A; Tolfenamic Acid M5B; N-(2-Carboxy-3-Chlorophenyl)-Anthranilic Acid; N-(2-Methyl-3-Chloro-4-Metoxyphenyl)-Anthranilic Acid; Telmisartan; Telmisartan Glucuronide; trimethylamine; thiomethyl-conjugate-acetaminophen; Trimethylamine N-oxide; Tolcapone; Tolcapone N-Acetyl Amino Metabolite; Tolcapone N-Acetyl Amino Glucuronide; Tolcapone Amine Derivative; Tolcapone Amine Glucuronide; Tolcapone 3-Beta-D-Glucuronide; Tempol 1-O-Glucuronide And 4-O-Glucoside; Tempol 4-O-Glucoside; Tempol 4-O-Glucuronide; Tempol Hydroxylamine; Trehalose; L-tryptophan; thiomethyl-sulphoxide-acetaminophen-glucuronide; thiosulfate(2-); tetradecanoate (n-C14:0); L-tyrosine; uracil; Uridine; L-valine; Xanthine; aldehydo-D-xylose; Zinc.